One subsystem of AGORA2 Shigella dysenteriae 225 75, a genome-scale metabolic model of Shigella dysenteriae 225 75, version 2.01: 35 reactions and 21 genes.

1. Ethanolamine ammonia-lyase, EC 4.3.1.7
   Ethanolamine => Acetaldehyde + Ammonium  (cytosol)
   Genes: BD80_RS09115 or BD80_RS09125
   Rhea 15316; KEGG R00749; MetaNetX MNXR97968

2. glucosamine-1-phosphate N-acetyltransferase, EC 2.3.1.157
   Acetyl-CoA + D-Glucosamine 1-phosphate => N-Acetyl-D-glucosamine 1-phosphate + CoA + H+  (cytosol)
   Genes: 766143.3.4581_5_4.peg
   MetaNetX MNXR2417

3. glutamine synthetase (uaaAgld), EC 6.3.1.2
   ATP + Ammonium + Undecaprenyl-diphospho-N-acetylmuramoyl-(N-acetylglucosamine)-L-alanyl-D-glutamyl-L-lysyl-D-alanyl-D-alanine => ADP + H+ + phosphate + Undecaprenyl-diphospho-N-acetylmuramoyl-(N-acetylglucosamine)-L-alanyl-D-glutaminyl-L-lysyl-D-alanyl-D-alanine  (cytosol)
   Genes: BD80_RS03555
   MetaNetX MNXR83019

4. Hexadecanoyl(palmitoyl)-glycerol-3-phosphate O-acyltransferase
   Glycerol 3-phosphate + fa6coa,Iso-C16:0 CoA Isohexadecanoyl-CoA <=> 1-hexadecanoyl-sn-glycerol 3-phosphate + CoA  (cytosol)
   Genes: BD80_RS00715 or (BD80_RS06770 and BD80_RS12405)
   MetaNetX MNXR80496

5. phosphoglucosamine mutase, EC 5.4.2.10
   D-Glucosamine 1-phosphate <=> D-Glucosamine 6-phosphate  (cytosol)
   Genes: 766143.3.4002_3.peg
   MetaNetX MNXR4183

6. Stearoyl-glycerol-3-phosphate O-acyltransferase
   Glycerol 3-phosphate + Stearoyl-CoA (n-C18:0CoA) => 1-octadecanoyl-sn-glycerol 3-phosphate + CoA  (cytosol)
   Genes: BD80_RS00715 or (BD80_RS06770 and BD80_RS12405)
   MetaNetX MNXR92341

7. Tetradecanoyl-CoA(myristoyl)-glycerol-3-phosphate O-acyltransferase
   Glycerol 3-phosphate + Tetradecanoyl-CoA (n-C14:0CoA) <=> 1-tetradecanoyl-sn-glycerol 3-phosphate + CoA  (cytosol)
   Genes: BD80_RS00715 or (BD80_RS06770 and BD80_RS12405)
   MetaNetX MNXR28660

8. dTDP-4-amino-4,6-dideoxy-D-glucose transaminase, EC 2.6.1.59
   dTDP-4-dehydro-6-deoxy-alpha-D-glucose(2-) + L-glutamate => 2-Oxoglutarate + dTDP-4-amino-4,6-dideoxy-D-galactose  (cytosol)
   Genes: BD80_RS03145
   MetaNetX MNXR76035

9. dTDP-4-amino-4,6-dideoxy-D-glucose acetyltransferase, EC 2.3.1.210
   Acetyl-CoA + dTDP-4-amino-4,6-dideoxy-D-galactose => CoA + dTDP-4-acetamido-4,6-dideoxy-D-galactose + H+  (cytosol)
   Genes: BD80_RS03140
   MetaNetX MNXR94268

10. DTDP-4-Dehydrorhamnose 3, 5-Epimerase, EC 5.1.3.13
   dTDP-4-dehydro-6-deoxy-alpha-D-glucose(2-) => dTDP-4-dehydro-6-deoxy-L-mannose(2-)  (cytosol)
   MetaNetX MNXR74752

11. myristoyl-lipoteichoic acid synthesis (n=24), linked, N-acetylglucosamine substituted, EC 2.7.8.-
   Myristoyllipoteichoic acid (n=24), linked, unsubstituted + 24 UDP-N-acetyl-alpha-D-glucosamine(2-) <=> 24 H+ + Myristoyllipoteichoic acid (n=24), linked, N-acetyl-D-glucosamine + 24 UDP  (cytosol)
   Genes: BD80_RS03110
   MetaNetX MNXR67455

12. palmitoyl-lipoteichoic acid synthesis (n=24), linked, N-acetylglucosamine substituted, EC 2.7.8.-
   Palmitoyllipoteichoic acid (n=24), linked, unsubstituted + 24 UDP-N-acetyl-alpha-D-glucosamine(2-) <=> 24 H+ + Palmitoyllipoteichoic acid (n=24), linked, N-acetyl-D-glucosamine + 24 UDP  (cytosol)
   Genes: BD80_RS03110
   MetaNetX MNXR67454

13. stearoyl-lipoteichoic acid synthesis (n=24), linked, N-acetylglucosamine substituted, EC 2.7.8.-
   Stearoyllipoteichoic acid (n=24), linked, unsubstituted + 24 UDP-N-acetyl-alpha-D-glucosamine(2-) <=> 24 H+ + Stearoyllipoteichoic acid (n=24), linked, N-acetyl-D-glucosamine + 24 UDP  (cytosol)
   Genes: BD80_RS03110
   MetaNetX MNXR67456

14. anteisopentadecanoyl-lipoteichoic acid synthesis (n=24), linked, N-acetylglucosamine substituted, EC 2.7.8.-
   Anteisopentadecanoyllipoteichoic acid (n=24), linked, unsubstituted + 24 UDP-N-acetyl-alpha-D-glucosamine(2-) <=> Anteisopentadecanoyllipoteichoic acid (n=24), linked, N-acetyl-D-glucosamine + 24 H+ + 24 UDP  (cytosol)
   Genes: BD80_RS03110
   MetaNetX MNXR67461

15. anteisoheptadecanoyl-lipoteichoic acid synthesis (n=24), linked, N-acetylglucosamine substituted, EC 2.7.8.-
   Anteisoheptadecanoyllipoteichoic acid (n=24), linked, unsubstituted + 24 UDP-N-acetyl-alpha-D-glucosamine(2-) <=> Anteisoheptadecanoyllipoteichoic acid (n=24), linked, N-acetyl-D-glucosamine + 24 H+ + 24 UDP  (cytosol)
   Genes: BD80_RS03110
   MetaNetX MNXR67458

16. isotetradecanoyl-lipoteichoic acid synthesis (n=24), linked, N-acetylglucosamine substituted, EC 2.7.8.-
   Isotetradecanoyllipoteichoic acid (n=24), linked, unsubstituted + 24 UDP-N-acetyl-alpha-D-glucosamine(2-) <=> 24 H+ + Isotetradecanoyllipoteichoic acid (n=24), linked, N-acetyl-D-glucosamine + 24 UDP  (cytosol)
   Genes: BD80_RS03110
   MetaNetX MNXR67459

17. isopentadecanoyl-lipoteichoic acid synthesis (n=24), linked, N-acetylglucosamine substituted, EC 2.7.8.-
   Isopentadecanoyllipoteichoic acid (n=24), linked, unsubstituted + 24 UDP-N-acetyl-alpha-D-glucosamine(2-) <=> 24 H+ + Isopentadecanoyllipoteichoic acid (n=24), linked, N-acetyl-D-glucosamine + 24 UDP  (cytosol)
   Genes: BD80_RS03110
   MetaNetX MNXR67460

18. isohexadecanoyl-lipoteichoic acid synthesis (n=24), linked, N-acetylglucosamine substituted, EC 2.7.8.-
   Isohexadecanoyllipoteichoic acid (n=24), linked, unsubstituted + 24 UDP-N-acetyl-alpha-D-glucosamine(2-) <=> 24 H+ + Isohexadecanoyllipoteichoic acid (n=24), linked, N-acetyl-D-glucosamine + 24 UDP  (cytosol)
   Genes: BD80_RS03110
   MetaNetX MNXR67462

19. isoheptadecanoyl-lipoteichoic acid synthesis (n=24), linked, N-acetylglucosamine substituted, EC 2.7.8.-
   Isoheptadecanoyllipoteichoic acid (n=24), linked, unsubstituted + 24 UDP-N-acetyl-alpha-D-glucosamine(2-) <=> 24 H+ + Isoheptadecanoyllipoteichoic acid (n=24), linked, N-acetyl-D-glucosamine + 24 UDP  (cytosol)
   Genes: BD80_RS03110
   MetaNetX MNXR67457

20. UDP-N-acetylenolpyruvoylglucosamine reductase, EC 1.1.1.158
   H+ + NADPH + UDP-N-acetyl-3-O-(1-carboxyvinyl)-D-glucosamine => NADP+ + UDP-N-acetylmuramate  (cytosol)
   MetaNetX MNXR55988

21. UDP-N-acetylmuramoyl-L-alanine synthetase, EC 6.3.2.8
   L-alanine + ATP + UDP-N-acetylmuramate => ADP + H+ + phosphate + UDP-N-acetylmuramoyl-L-alanine  (cytosol)
   Genes: BD80_RS20445
   MetaNetX MNXR55986

22. UDP-N-acetylmuramoyl-L-alanyl-D-glutamate synthetase, EC 6.3.2.9
   ATP + D-Glutamate + UDP-N-acetylmuramoyl-L-alanine => ADP + H+ + phosphate + UDP-N-acetylmuramoyl-L-alanyl-D-glutamate  (cytosol)
   Genes: BD80_RS20460
   MetaNetX MNXR5205

23. UDP-N-acetylmuramoyl-L-alanyl-D-glutamyl-meso-2,6-diaminopimelate synthetase, EC 6.3.2.13
   meso-2,6-Diaminoheptanedioate + ATP + UDP-N-acetylmuramoyl-L-alanyl-D-glutamate => ADP + H+ + phosphate + UDP-N-acetylmuramoyl-L-alanyl-D-gamma-glutamyl-meso-2,6-diaminopimelate  (cytosol)
   Genes: BD80_RS20475
   MetaNetX MNXR5186

24. UDP-N-acetylmuramoyl-L-alanyl-D-glutamyl-meso-2,6-diaminopimeloyl-D-alanyl-D-alanine synthetase, EC 6.3.2.15
   D-Alanyl-D-alanine + ATP + UDP-N-acetylmuramoyl-L-alanyl-D-gamma-glutamyl-meso-2,6-diaminopimelate => ADP + H+ + phosphate + UDP-N-acetylmuramoyl-L-alanyl-D-glutamyl-meso-2,6-diaminopimeloyl-D-alanyl-D-alanine  (cytosol)
   MetaNetX MNXR5251

25. phospho-N-acetylmuramoyl-pentapeptide-transferase (meso-2,6-diaminopimelate), EC 2.7.8.13
   Undecaprenyl phosphate + UDP-N-acetylmuramoyl-L-alanyl-D-glutamyl-meso-2,6-diaminopimeloyl-D-alanyl-D-alanine => Undecaprenyl-diphospho-N-acetylmuramoyl-L-alanyl-D-glutamyl-meso-2,6-diaminopimeloyl-D-alanyl-D-alanine + UMP  (cytosol)
   Genes: BD80_RS20465
   MetaNetX MNXR4101

26. UDP-N-acetylglucosamine-N-acetylmuramyl-(pentapeptide)pyrophosphoryl-undecaprenol N-acetylglucosamine transferase, EC 2.4.1.227
   UDP-N-acetyl-alpha-D-glucosamine(2-) + Undecaprenyl-diphospho-N-acetylmuramoyl-L-alanyl-D-glutamyl-meso-2,6-diaminopimeloyl-D-alanyl-D-alanine => H+ + Undecaprenyl-diphospho-N-acetylmuramoyl-(N-acetylglucosamine)-L-ala-D-glu-meso-2,6-diaminopimeloyl-D-ala-D-ala + UDP  (cytosol)
   Genes: BD80_RS20450
   MetaNetX MNXR55985

27. glutamine synthetase (uaagmda), EC 6.3.1.2
   ATP + Ammonium + Undecaprenyl-diphospho-N-acetylmuramoyl-(N-acetylglucosamine)-L-ala-D-glu-meso-2,6-diaminopimeloyl-D-ala-D-ala => ADP + H+ + phosphate + Undecaprenyl-diphospho-N-acetylmuramoyl-(N-acetylglucosamine)-L-alanyl-D-glutaminyl-meso-2,6-diaminopimeloyl-D-alanyl-D-alanine  (cytosol)
   Genes: BD80_RS03555
   MetaNetX MNXR83021

28. Peptidoglycan subunit synthesis
   Peptidoglycan polymer (n-1 subunits) + H+ + Undecaprenyl-diphospho-N-acetylmuramoyl-(N-acetylglucosamine)-L-ala-D-glu-meso-2,6-diaminopimeloyl-D-ala-D-ala => Peptidoglycan polymer (n subunits) + CO2 + Undecaprenyl diphosphate  (cytosol)
   Genes: BD80_RS04755 or BD80_RS20200
   MetaNetX MNXR67415

29. undecaprenyl-diphosphatase, EC 3.6.1.27
   H2O + Undecaprenyl diphosphate => H+ + phosphate + Undecaprenyl phosphate  (cytosol)
   Genes: BD80_RS06760
   MetaNetX MNXR55989

30. UDP-N-acetylglucosamine:undecaprenylphosphate N-acetylglucosamine -1-phosphate transferase, EC 2.7.8.33
   UDP-N-acetyl-alpha-D-glucosamine(2-) + Undecaprenyl phosphate => UMP + Undecaprenyl diphospho N-acetyl-glucosamine  (cytosol)
   Genes: BD80_RS03110
   MetaNetX MNXR81467

31. phospho-N-acetylmuramoyl-pentapeptide-transferase (gamma-glutamate), EC 2.7.8.13
   UDP-N-acetylmuramoyl-L-alanyl-gamma-D-glutamyl-L-lysyl-D-alanyl-D-alanine + Undecaprenyl phosphate => Undecaprenyl-diphospho-N-acetylmuramoyl-L-alanyl-gamma-D-glutamyl-L-lysyl-D-alanyl-D-alanine + UMP  (cytosol)
   Genes: BD80_RS20465
   MetaNetX MNXR55822

32. UDP-N-acetylglucosamine-N-acetylmuramyl-(pentapeptide)pyrophosphoryl-undecaprenol N-acetylglucosamine transferase, EC 2.4.1.227
   Undecaprenyl-diphospho-N-acetylmuramoyl-L-alanyl-gamma-D-glutamyl-L-lysyl-D-alanyl-D-alanine + UDP-N-acetyl-alpha-D-glucosamine(2-) => H+ + Undecaprenyl-diphospho-N-acetylmuramoyl-(N-acetylglucosamine)-L-alanyl-gamma-D-glutamyl-L-lysyl-D-alanyl-D-alanine + UDP  (cytosol)
   Genes: BD80_RS20450
   MetaNetX MNXR55984

33. glutamine synthetase (uaaGgla), EC 6.3.1.2
   ATP + Ammonium + Undecaprenyl-diphospho-N-acetylmuramoyl-(N-acetylglucosamine)-L-alanyl-gamma-D-glutamyl-L-lysyl-D-alanyl-D-alanine => ADP + H+ + phosphate + Undecaprenyl-diphospho-N-acetylmuramoyl-(N-acetylglucosamine)-L-alanyl-D-isoglutaminyl-L-lysyl-D-alanyl-D-alanine  (cytosol)
   Genes: BD80_RS03555
   MetaNetX MNXR83020

34. Undecaprenyl diphosphate synthase, EC 2.5.1.31
   Farnesyl diphosphate + 8 Isopentenyl diphosphate => 8 Diphosphate + Undecaprenyl diphosphate  (cytosol)
   Genes: BD80_RS20070
   MetaNetX MNXR55990

35. URFGTT, EC 2.1.1.-
   2-Octaprenyl-6-methoxy-1,4-benzoquinone + S-Adenosyl-L-methionine => 2-Octaprenyl-3-methyl-6-methoxy-1,4-benzoquinone + S-Adenosyl-L-homocysteine + H+  (cytosol)
   Genes: 766143.3.4467_13.peg
   MetaNetX MNXR56039

Subsystem: Cell wall biosynthesis